A KEGG organism pathway
Organism: Helicobacter pylori SouthAfrica7 (Prokaryotes > Bacteria > Campylobacterota > Helicobacter) (part 2 of 4)
Projected from a reference pathway through KEGG orthologs, so not all of it need apply to this organism.

## Reaction sequence 19
4. Molybdopterin <=> Adenylated molybdopterin. ATP + Molybdopterin <=> Diphosphate + Adenylated molybdopterin (R09726, EC 2.7.7.75). Catalysed by molybdopterin adenylyltransferase: mogA (HPSA_03845).
5. Adenylated molybdopterin <=> Molybdoenzyme molybdenum cofactor. Adenylated molybdopterin + Molybdate <=> Molybdoenzyme molybdenum cofactor + AMP + H2O (R09735, EC 2.10.1.1). Catalysed by molybdopterin molybdotransferase: HPSA_00870.

## Reaction sequence 20
1. Chorismate <=> 3-[(1-Carboxyvinyl)oxy]benzoate. Chorismate <=> 3-[(1-Carboxyvinyl)oxy]benzoate + H2O (R10666, EC 4.2.1.151). Catalysed by chorismate dehydratase: HPSA_03740.
2. 3-[(1-Carboxyvinyl)oxy]benzoate <=> 6-Amino-6-deoxyfutalosine. S-Adenosyl-L-methionine + 3-[(1-Carboxyvinyl)oxy]benzoate + H2O <=> 6-Amino-6-deoxyfutalosine + L-Methionine + HCO3- (R10667, EC 2.5.1.120). Catalysed by aminodeoxyfutalosine synthase: HPSA_03095.
3. 6-Amino-6-deoxyfutalosine <=> Dehypoxanthine futalosine. 6-Amino-6-deoxyfutalosine + H2O <=> Dehypoxanthine futalosine + Adenine (R10668, EC 3.2.2.30). Catalysed by adenosylhomocysteine/aminodeoxyfutalosine nucleosidase: HPSA_00460.
4. Dehypoxanthine futalosine <=> Cyclic dehypoxanthine futalosine. Dehypoxanthine futalosine + S-Adenosyl-L-methionine <=> Cyclic dehypoxanthine futalosine + 5'-Deoxyadenosine + L-Methionine (R08588, EC 1.21.98.1). Catalysed by cyclic dehypoxanthinyl futalosine synthase: HPSA_03110.
5. Cyclic dehypoxanthine futalosine <=> 1,4-Dihydroxy-6-naphthoate. Cyclic dehypoxanthine futalosine <=> 1,4-Dihydroxy-6-naphthoate + Glycerone (R08589, EC 4.1.99.29). Catalysed by 5,8-dihydroxy-2-naphthoate synthase: HPSA_00770.

## Reaction sequence 21
1. IMP <=> N6-(1,2-Dicarboxyethyl)-AMP. GTP + IMP + L-Aspartate <=> GDP + Orthophosphate + N6-(1,2-Dicarboxyethyl)-AMP (R01135, EC 6.3.4.4). Catalysed by adenylosuccinate synthase: HPSA_01290.
2. N6-(1,2-Dicarboxyethyl)-AMP <=> AMP. N6-(1,2-Dicarboxyethyl)-AMP <=> Fumarate + AMP (R01083, EC 4.3.2.2). Catalysed by adenylosuccinate lyase: HPSA_05410.
3. AMP <=> ADP. ATP + AMP <=> 2 ADP (R00127, EC 2.7.4.3). Catalysed by adenylate kinase: adk (HPSA_02900).
4. ADP <=> ATP. ATP + NDP <=> ADP + Nucleoside triphosphate (R00331, EC 2.7.4.6). Catalysed by nucleoside-diphosphate kinase: ndk.

## Reaction sequence 22
1. D-Ribulose 5-phosphate <=> D-Arabinose 5-phosphate. D-Arabinose 5-phosphate <=> D-Ribulose 5-phosphate (R01530, EC 5.3.1.13). Catalysed by arabinose-5-phosphate isomerase: HPSA_06730.
2. D-Arabinose 5-phosphate <=> 3-Deoxy-D-manno-octulosonate 8-phosphate. 3-Deoxy-D-manno-octulosonate 8-phosphate + Orthophosphate <=> Phosphoenolpyruvate + D-Arabinose 5-phosphate + H2O (R03254, EC 2.5.1.55). Catalysed by 2-dehydro-3-deoxyphosphooctonate aldolase (KDO 8-P synthase): HPSA_00015.
3. 3-Deoxy-D-manno-octulosonate 8-phosphate <=> 3-Deoxy-D-manno-octulosonate. 3-Deoxy-D-manno-octulosonate 8-phosphate + H2O <=> 3-Deoxy-D-manno-octulosonate + Orthophosphate (R03350, EC 3.1.3.45). Catalysed by 3-deoxy-D-manno-octulosonate 8-phosphate phosphatase (KDO 8-P phosphatase): HPSA_08065.
4. 3-Deoxy-D-manno-octulosonate <=> CMP-3-deoxy-D-manno-octulosonate. CTP + 3-Deoxy-D-manno-octulosonate <=> Diphosphate + CMP-3-deoxy-D-manno-octulosonate (R03351, EC 2.7.7.38). Catalysed by 3-deoxy-manno-octulosonate cytidylyltransferase (CMP-KDO synthetase): HPSA_01165.

## Reaction sequence 23
1. beta-D-Glucose 6-phosphate <=> D-Glucono-1,5-lactone 6-phosphate. beta-D-Glucose 6-phosphate + NADP+ <=> D-Glucono-1,5-lactone 6-phosphate + NADPH + H+ (R02736, EC 1.1.1.363, 1.1.1.49). Catalysed by glucose-6-phosphate 1-dehydrogenase: HPSA_05350.
2. D-Glucono-1,5-lactone 6-phosphate <=> 6-Phospho-D-gluconate. D-Glucono-1,5-lactone 6-phosphate + H2O <=> 6-Phospho-D-gluconate (R02035, EC 3.1.1.31). Catalysed by 6-phosphogluconolactonase: HPSA_05355.
3. 6-Phospho-D-gluconate <=> 2-Dehydro-3-deoxy-6-phospho-D-gluconate. 6-Phospho-D-gluconate <=> 2-Dehydro-3-deoxy-6-phospho-D-gluconate + H2O (R02036, EC 4.2.1.12). Catalysed by phosphogluconate dehydratase: HPSA_05345.
4. 2-Dehydro-3-deoxy-6-phospho-D-gluconate <=> D-Glyceraldehyde 3-phosphate + Pyruvate (R05605, EC 4.1.2.14). Catalysed by 2-dehydro-3-deoxyphosphogluconate aldolase / (4S)-4-hydroxy-2-oxoglutarate aldolase: HPSA_05340.

## Reaction sequence 24 (genes listed for only part of it)
1. Acetyl-CoA <=> Malonyl-CoA. ATP + Acetyl-CoA + HCO3- <=> ADP + Orthophosphate + Malonyl-CoA (R00742, EC 6.4.1.2). Catalysed by acetyl-CoA carboxylase, biotin carboxylase subunit: HPSA_05255; acetyl-CoA carboxylase carboxyl transferase subunit alpha: HPSA_02575; acetyl-CoA carboxylase carboxyl transferase subunit beta: HPSA_04770; acetyl-CoA carboxylase biotin carboxyl carrier protein: HPSA_05250.
2. Malonyl-CoA <=> Malonyl-[acyl-carrier protein]. Malonyl-CoA + Acyl-carrier protein <=> CoA + Malonyl-[acyl-carrier protein] (R01626, EC 2.3.1.39). Catalysed by [acyl-carrier-protein] S-malonyltransferase: HPSA_00465.
3. From the substrate of step 1: Acetyl-CoA <=> Acetyl-[acyl-carrier protein]. Reaction R01624. No gene is listed for this step.
4. Acetyl-[acyl-carrier protein] + Malonyl-[acyl-carrier protein] <=> Acetoacetyl-[acp]. Reaction R04355 (HPSA_02580), as in step 1 of reaction sequence 1.
* Alternative to steps 3-4: Acetyl-CoA + Malonyl-[acyl-carrier protein] <=> Acetoacetyl-[acp]. Acetyl-CoA + Malonyl-[acyl-carrier protein] <=> Acetoacetyl-[acp] + CoA + CO2 (R10707, EC 2.3.1.180). Catalysed by 3-oxoacyl-[acyl-carrier-protein] synthase III: HPSA_01015.

## Reaction sequence 25
1. 5-(2-Hydroxyethyl)-4-methylthiazole <=> 4-Methyl-5-(2-phosphooxyethyl)thiazole. ATP + 5-(2-Hydroxyethyl)-4-methylthiazole <=> ADP + 4-Methyl-5-(2-phosphooxyethyl)thiazole (R04448, EC 2.7.1.50). Catalysed by hydroxyethylthiazole kinase: HPSA_04110.
2. New starting compound: 4-Amino-5-hydroxymethyl-2-methylpyrimidine <=> 4-Amino-2-methyl-5-(phosphooxymethyl)pyrimidine. ATP + 4-Amino-5-hydroxymethyl-2-methylpyrimidine <=> ADP + 4-Amino-2-methyl-5-(phosphooxymethyl)pyrimidine (R03471, EC 2.7.1.49). Catalysed by hydroxymethylpyrimidine/phosphomethylpyrimidine kinase: HPSA_04105.
3. 4-Amino-2-methyl-5-(phosphooxymethyl)pyrimidine <=> 4-Amino-5-hydroxymethyl-2-methylpyrimidine diphosphate. ATP + 4-Amino-2-methyl-5-(phosphooxymethyl)pyrimidine <=> ADP + 4-Amino-5-hydroxymethyl-2-methylpyrimidine diphosphate (R04509, EC 2.7.4.7). Catalysed by hydroxymethylpyrimidine/phosphomethylpyrimidine kinase: HPSA_04105.
4. 4-Amino-5-hydroxymethyl-2-methylpyrimidine diphosphate + 4-Methyl-5-(2-phosphooxyethyl)thiazole <=> Thiamin monophosphate. 4-Amino-5-hydroxymethyl-2-methylpyrimidine diphosphate + 4-Methyl-5-(2-phosphooxyethyl)thiazole <=> Diphosphate + Thiamin monophosphate (R03223, EC 2.5.1.3). Catalysed by thiamine-phosphate pyrophosphorylase: thiE (HPSA_04100).

## Reaction sequence 26
1. alpha-D-Glucose <=> alpha-D-Glucose 6-phosphate. ATP + alpha-D-Glucose <=> ADP + alpha-D-Glucose 6-phosphate (R01786, EC 2.7.1.2). Catalysed by glucokinase: glk (HPSA_05360).
2. alpha-D-Glucose 6-phosphate <=> D-Glucose 1-phosphate. D-Glucose 1-phosphate <=> alpha-D-Glucose 6-phosphate (R00959, EC 5.4.2.2). Catalysed by phosphomannomutase / phosphoglucomutase: HPSA_06270.
3. D-Glucose 1-phosphate <=> UDP-glucose. UTP + D-Glucose 1-phosphate <=> Diphosphate + UDP-glucose (R00289, EC 2.7.7.9). Catalysed by UTP--glucose-1-phosphate uridylyltransferase: HPSA_03055.

## Reaction sequence 27
1. Phosphatidate <=> CDP-diacylglycerol. CTP + Phosphatidate <=> Diphosphate + CDP-diacylglycerol (R01799, EC 2.7.7.41). Catalysed by phosphatidate cytidylyltransferase: HPSA_01080.
2. CDP-diacylglycerol <=> Phosphatidylserine. CDP-diacylglycerol + L-Serine <=> CMP + Phosphatidylserine (R01800, EC 2.7.8.8). Catalysed by CDP-diacylglycerol---serine O-phosphatidyltransferase: HPSA_01905.
3. Phosphatidylserine <=> Phosphatidylethanolamine. Phosphatidylserine <=> Phosphatidylethanolamine + CO2 (R02055, EC 4.1.1.65). Catalysed by phosphatidylserine decarboxylase: HPSA_07770.

## Reaction sequence 28
1. L-Serine <=> O-Acetyl-L-serine. L-Serine + Acetyl-CoA <=> O-Acetyl-L-serine + CoA (R00586, EC 2.3.1.30). Catalysed by serine O-acetyltransferase: HPSA_06615.
2. O-Acetyl-L-serine + Hydrogen sulfide <=> L-Cysteine. O-Acetyl-L-serine + Hydrogen sulfide <=> L-Cysteine + Acetate (R00897, EC 2.5.1.47). Catalysed by cysteine synthase: HPSA_00550.

## Reaction sequence 29
1. Acetyl-CoA <=> Acetyl phosphate. Acetyl-CoA + Orthophosphate <=> CoA + Acetyl phosphate (R00230, EC 2.3.1.8). Catalysed by phosphate acetyltransferase: HPSA_04390.
2. Acetyl phosphate <=> Acetate. ATP + Acetate <=> ADP + Acetyl phosphate (R00315, EC 2.7.2.1). Catalysed by acetate kinase: HPSA_04385.

## Reaction sequence 30
1. L-Proline <=> (S)-1-Pyrroline-5-carboxylate. L-Proline + Quinone <=> (S)-1-Pyrroline-5-carboxylate + Hydroquinone (R01253, EC 1.5.5.2). Catalysed by RHH-type transcriptional regulator, proline utilization regulon repressor / proline dehydrogenase / delta 1-pyrroline-5-carboxylate dehydrogenase: HPSA_00265.
2. (S)-1-Pyrroline-5-carboxylate <=> L-Glutamate 5-semialdehyde. L-Glutamate 5-semialdehyde <=> (S)-1-Pyrroline-5-carboxylate + H2O (R03314). Non-enzymatic.
3. L-Glutamate 5-semialdehyde <=> L-Glutamate. L-Glutamate 5-semialdehyde + NADP+ + H2O <=> L-Glutamate + NADPH + H+ (R13148, EC 1.2.1.88). Catalysed by RHH-type transcriptional regulator, proline utilization regulon repressor / proline dehydrogenase / delta 1-pyrroline-5-carboxylate dehydrogenase: HPSA_00265.

## Reaction sequence 31
1. GDP-mannose <=> GDP-4-dehydro-6-deoxy-D-mannose. GDP-mannose <=> GDP-4-dehydro-6-deoxy-D-mannose + H2O (R00888, EC 4.2.1.47). Catalysed by GDPmannose 4,6-dehydratase: HPSA_00205.
2. GDP-4-dehydro-6-deoxy-D-mannose <=> GDP-L-fucose. GDP-L-fucose + NADP+ <=> GDP-4-dehydro-6-deoxy-D-mannose + NADPH + H+ (R05692, EC 1.1.1.271). Catalysed by GDP-L-fucose synthase: HPSA_00210.

## Reaction sequence 32 (genes listed for only part of it)
1. Acetyl-CoA + Oxaloacetate <=> Citrate. Reaction R00351 (gltA), as in step 1 of reaction sequence 6.
2. Citrate <=> Isocitrate. Reaction R01325 (HPSA_03745), as in step 2 of reaction sequence 6. Then: Reaction R01900 (HPSA_03745), as in step 2 of reaction sequence 6. Alternatively: Reaction R01324 (HPSA_03745), as in step 2 of reaction sequence 6.
3. Isocitrate <=> 2-Oxoglutarate. Reaction R01899 (HPSA_00125), as in step 3 of reaction sequence 6. Then: Reaction R00268 (HPSA_00125), as in step 3 of reaction sequence 6. Alternatively: Reaction R00267 (HPSA_00125), as in step 3 of reaction sequence 6.
4. 2-Oxoglutarate + Enzyme N6-(lipoyl)lysine => [Dihydrolipoyllysine-residue succinyltransferase] S-succinyldihydrolipoyllysine. Reaction R00621 then R03316 or R01700. No gene is listed for this step.
5. [Dihydrolipoyllysine-residue succinyltransferase] S-succinyldihydrolipoyllysine => Succinyl-CoA + Enzyme N6-(dihydrolipoyl)lysine. Reaction R02570. No gene is listed for this step.
6. Enzyme N6-(dihydrolipoyl)lysine <=> Enzyme N6-(lipoyl)lysine. Reaction R07618. No gene is listed for this step.
* Alternative to steps 4-5: 2-Oxoglutarate <=> Succinyl-CoA. 2 Reduced ferredoxin + Succinyl-CoA + CO2 + 2 H+ <=> 2 Oxidized ferredoxin + 2-Oxoglutarate + CoA (R01197, EC 1.2.7.11, 1.2.7.3). Catalysed by 2-oxoglutarate/2-oxoacid ferredoxin oxidoreductase subunit alpha: oorA (HPSA_02740); 2-oxoglutarate/2-oxoacid ferredoxin oxidoreductase subunit beta: oorB (HPSA_02745); 2-oxoglutarate ferredoxin oxidoreductase subunit delta: oorD (HPSA_02735); 2-oxoglutarate ferredoxin oxidoreductase subunit gamma: oorC (HPSA_02750).
7. Succinyl-CoA <=> Succinate. Reaction R00405 or R00432 or R00727 or R10343. No gene is listed for this step.
8. Succinate <=> Fumarate. Quinone + Succinate <=> Hydroquinone + Fumarate (R02164, EC 1.3.5.1). Catalysed by succinate dehydrogenase flavoprotein subunit: HPSA_00965; succinate dehydrogenase iron-sulfur subunit: frdB (HPSA_00960); succinate dehydrogenase subunit C: HPSA_00970.
9. Fumarate <=> (S)-Malate. (S)-Malate <=> Fumarate + H2O (R01082, EC 4.2.1.2). Catalysed by fumarate hydratase, class II: fumC (HPSA_06520).
10. (S)-Malate <=> Oxaloacetate. (S)-Malate + Quinone <=> Oxaloacetate + Hydroquinone (R00361, EC 1.1.5.4). Catalysed by malate dehydrogenase (quinone): HPSA_00440.

## Reaction sequence 33 (genes listed for only part of it)
1. CO2 + D-Ribulose 1,5-bisphosphate <=> 3-Phospho-D-glycerate. Reaction R00024. No gene is listed for this step.
2. 3-Phospho-D-glycerate <=> 3-Phospho-D-glyceroyl phosphate. ATP + 3-Phospho-D-glycerate <=> ADP + 3-Phospho-D-glyceroyl phosphate (R01512, EC 2.7.2.3). Catalysed by phosphoglycerate kinase: pgk (HPSA_07840).
3. 3-Phospho-D-glyceroyl phosphate <=> D-Glyceraldehyde 3-phosphate. D-Glyceraldehyde 3-phosphate + Orthophosphate + NAD+ <=> 3-Phospho-D-glyceroyl phosphate + NADH + H+ (R01061, EC 1.2.1.12). Catalysed by glyceraldehyde 3-phosphate dehydrogenase (phosphorylating): HPSA_04460, HPSA_07835.
4. D-Glyceraldehyde 3-phosphate <=> Glycerone phosphate (R01015, EC 5.3.1.1). Catalysed by triosephosphate isomerase (TIM): tpiA (HPSA_00975).
5. D-Glyceraldehyde 3-phosphate + Glycerone phosphate <=> D-Fructose 1,6-bisphosphate. D-Fructose 1,6-bisphosphate <=> Glycerone phosphate + D-Glyceraldehyde 3-phosphate (R01068, EC 4.1.2.13). Catalysed by fructose-bisphosphate aldolase, class II: HPSA_00895.
6. D-Fructose 1,6-bisphosphate <=> D-Fructose 6-phosphate. D-Fructose 1,6-bisphosphate + H2O <=> D-Fructose 6-phosphate + Orthophosphate (R00762, EC 3.1.3.11). Catalysed by fructose-1,6-bisphosphatase I: HPSA_07430.
7. D-Fructose 6-phosphate + D-Glyceraldehyde 3-phosphate <=> D-Erythrose 4-phosphate + D-Xylulose 5-phosphate. Reaction R01067 (HPSA_01815), as in step 1 of reaction sequence 15.
8. D-Erythrose 4-phosphate + Glycerone phosphate <=> Sedoheptulose 1,7-bisphosphate. Sedoheptulose 1,7-bisphosphate <=> Glycerone phosphate + D-Erythrose 4-phosphate (R01829, EC 4.1.2.13). Catalysed by fructose-bisphosphate aldolase, class II: HPSA_00895.
9. From the product of step 7: D-Erythrose 4-phosphate + D-Fructose 6-phosphate <=> Sedoheptulose 7-phosphate + D-Glyceraldehyde 3-phosphate. Reaction R08575 (HPSA_07115), as in step 2 of reaction sequence 15.
10. From the product of step 8: Sedoheptulose 1,7-bisphosphate <=> Sedoheptulose 7-phosphate. Reaction R01845. No gene is listed for this step.
11. Sedoheptulose 7-phosphate + D-Glyceraldehyde 3-phosphate <=> D-Ribose 5-phosphate + D-Xylulose 5-phosphate. Reaction R01641 (HPSA_01815), as in step 3 of reaction sequence 15.
12. D-Ribose 5-phosphate <=> D-Ribulose 5-phosphate. Reaction R01056 (HPSA_02655), as in step 5 of reaction sequence 15.
13. From the product of step 11: D-Xylulose 5-phosphate <=> D-Ribulose 5-phosphate. Reaction R01529 (HPSA_07425), as in step 4 of reaction sequence 15.
14. D-Ribulose 5-phosphate <=> D-Ribulose 1,5-bisphosphate. Reaction R01523. No gene is listed for this step.

## Reaction sequence 34 (genes listed for only part of it)
1. beta-D-Glucose 6-phosphate <=> D-Glucono-1,5-lactone 6-phosphate. Reaction R02736 (HPSA_05350), as in step 1 of reaction sequence 23. Alternatively: beta-D-Glucose 6-phosphate + NAD+ <=> D-Glucono-1,5-lactone 6-phosphate + NADH + H+ (R10907, EC 1.1.1.363). Catalysed by glucose-6-phosphate 1-dehydrogenase: HPSA_05350.
2. D-Glucono-1,5-lactone 6-phosphate <=> 6-Phospho-D-gluconate. Reaction R02035 (HPSA_05355), as in step 2 of reaction sequence 23.
3. 6-Phospho-D-gluconate <=> D-Ribulose 5-phosphate. Reaction R01528 or R10221. No gene is listed for this step.
4. D-Ribulose 5-phosphate <=> D-Xylulose 5-phosphate. Reaction R01529 (HPSA_07425), as in step 4 of reaction sequence 15.
5. From the product of step 3: D-Ribulose 5-phosphate <=> D-Ribose 5-phosphate. Reaction R01056 (HPSA_02655), as in step 5 of reaction sequence 15.
6. D-Ribose 5-phosphate + D-Xylulose 5-phosphate <=> Sedoheptulose 7-phosphate + D-Glyceraldehyde 3-phosphate. Reaction R01641 (HPSA_01815), as in step 3 of reaction sequence 15.
7. Sedoheptulose 7-phosphate + D-Glyceraldehyde 3-phosphate <=> D-Erythrose 4-phosphate + D-Fructose 6-phosphate. Reaction R08575 (HPSA_07115), as in step 2 of reaction sequence 15.
8. D-Erythrose 4-phosphate + D-Xylulose 5-phosphate <=> D-Fructose 6-phosphate + D-Glyceraldehyde 3-phosphate. Reaction R01067 (HPSA_01815), as in step 1 of reaction sequence 15.
9. D-Fructose 6-phosphate <=> alpha-D-Glucose 6-phosphate. alpha-D-Glucose 6-phosphate <=> D-Fructose 6-phosphate (R13199, EC 5.3.1.9). Catalysed by glucose-6-phosphate isomerase: pgi (HPSA_05690).
10. alpha-D-Glucose 6-phosphate <=> beta-D-Glucose 6-phosphate (R02739, EC 5.3.1.9). Catalysed by glucose-6-phosphate isomerase: pgi.

## Reaction sequence 35 (genes listed for only part of it)
1. GTP <=> Formamidopyrimidine nucleoside triphosphate. Reaction R00428 (folE, HPSA_04815), as in step 1 of reaction sequence 4.
2. Formamidopyrimidine nucleoside triphosphate <=> 2,5-Diaminopyrimidine nucleoside triphosphate. Reaction R05046 (folE, HPSA_04815), as in step 2 of reaction sequence 4.
3. 2,5-Diaminopyrimidine nucleoside triphosphate <=> 2,5-Diamino-6-(5'-triphosphoryl-3',4'-trihydroxy-2'-oxopentyl)-amino-4-oxopyrimidine. Reaction R05048 (folE, HPSA_04815), as in step 3 of reaction sequence 4.
4. 2,5-Diamino-6-(5'-triphosphoryl-3',4'-trihydroxy-2'-oxopentyl)-amino-4-oxopyrimidine <=> 7,8-Dihydroneopterin 3'-triphosphate. Reaction R04639 (folE, HPSA_04815), as in step 4 of reaction sequence 4.
5. 7,8-Dihydroneopterin 3'-triphosphate <=> Dihydroneopterin phosphate. Reaction R04638. No gene is listed for this step.
6. Dihydroneopterin phosphate <=> 7,8-Dihydroneopterin. Reaction R04621. No gene is listed for this step.
7. 7,8-Dihydroneopterin <=> 6-(Hydroxymethyl)-7,8-dihydropterin. 7,8-Dihydroneopterin <=> Glycolaldehyde + 6-(Hydroxymethyl)-7,8-dihydropterin (R03504, EC 4.1.2.25). Catalysed by 7,8-dihydroneopterin aldolase/epimerase/oxygenase: HPSA_07195.
8. 6-(Hydroxymethyl)-7,8-dihydropterin <=> 6-Hydroxymethyl-7,8-dihydropterin diphosphate. ATP + 6-(Hydroxymethyl)-7,8-dihydropterin <=> AMP + 6-Hydroxymethyl-7,8-dihydropterin diphosphate (R03503, EC 2.7.6.3). Catalysed by 2-amino-4-hydroxy-6-hydroxymethyldihydropteridine diphosphokinase: HPSA_02080.
9. From the product of step 7: 6-(Hydroxymethyl)-7,8-dihydropterin <=> Dihydropteroate. 6-(Hydroxymethyl)-7,8-dihydropterin + 4-Aminobenzoate <=> Dihydropteroate + H2O (R03066, EC 2.5.1.15). Catalysed by dihydropteroate synthase: HPSA_06050.
10. From the product of step 8: 6-Hydroxymethyl-7,8-dihydropterin diphosphate <=> Dihydropteroate. 6-Hydroxymethyl-7,8-dihydropterin diphosphate + 4-Aminobenzoate <=> Diphosphate + Dihydropteroate (R03067, EC 2.5.1.15). Catalysed by dihydropteroate synthase: HPSA_06050.
11. Dihydropteroate <=> Dihydrofolate. ATP + Dihydropteroate + L-Glutamate <=> ADP + Orthophosphate + Dihydrofolate (R02237, EC 6.3.2.12, 6.3.2.17). Catalysed by dihydrofolate synthase / folylpolyglutamate synthase: HPSA_07930.
12. Dihydrofolate <=> Tetrahydrofolate. Reaction R00936 or R00939. No gene is listed for this step.

## Reaction sequence 36 (genes listed for only part of it)
1. UDP-N-acetyl-alpha-D-glucosamine <=> UDP-3-O-(3-hydroxytetradecanoyl)-N-acetylglucosamine. (3R)-3-Hydroxytetradecanoyl-[acyl-carrier protein] + UDP-N-acetyl-alpha-D-glucosamine <=> Acyl-carrier protein + UDP-3-O-(3-hydroxytetradecanoyl)-N-acetylglucosamine (R04567, EC 2.3.1.129). Catalysed by UDP-N-acetylglucosamine acyltransferase: HPSA_07510.
2. UDP-3-O-(3-hydroxytetradecanoyl)-N-acetylglucosamine <=> UDP-3-O-(3-hydroxytetradecanoyl)-D-glucosamine. UDP-3-O-(3-hydroxytetradecanoyl)-N-acetylglucosamine + H2O <=> UDP-3-O-(3-hydroxytetradecanoyl)-D-glucosamine + Acetate (R04587, EC 3.5.1.108). Catalysed by UDP-3-O-[3-hydroxymyristoyl] N-acetylglucosamine deacetylase: lpxC (HPSA_01995).
3. UDP-3-O-(3-hydroxytetradecanoyl)-D-glucosamine <=> UDP-2,3-bis(3-hydroxytetradecanoyl)glucosamine. UDP-3-O-(3-hydroxytetradecanoyl)-D-glucosamine + (3R)-3-Hydroxytetradecanoyl-[acyl-carrier protein] <=> UDP-2,3-bis(3-hydroxytetradecanoyl)glucosamine + Acyl-carrier protein (R04550, EC 2.3.1.191). Catalysed by UDP-3-O-[3-hydroxymyristoyl] glucosamine N-acyltransferase: lpxD (HPSA_00985).
4. UDP-2,3-bis(3-hydroxytetradecanoyl)glucosamine <=> Lipid X. UDP-2,3-bis(3-hydroxytetradecanoyl)glucosamine + H2O <=> UMP + Lipid X (R04549, EC 3.6.1.54). Catalysed by UDP-2,3-diacylglucosamine hydrolase: HPSA_05130.
5. UDP-2,3-bis(3-hydroxytetradecanoyl)glucosamine + Lipid X <=> Lipid A disaccharide. UDP-2,3-bis(3-hydroxytetradecanoyl)glucosamine + Lipid X <=> UDP + Lipid A disaccharide (R04606, EC 2.4.1.182). Catalysed by lipid-A-disaccharide synthase: HPSA_04200.
6. Lipid A disaccharide <=> 2,3,2'3'-Tetrakis(3-hydroxytetradecanoyl)-D-glucosaminyl-1,6-beta-D-glucosamine 1,4'-bisphosphate. ATP + Lipid A disaccharide <=> ADP + 2,3,2'3'-Tetrakis(3-hydroxytetradecanoyl)-D-glucosaminyl-1,6-beta-D-glucosamine 1,4'-bisphosphate (R04657, EC 2.7.1.130). Catalysed by tetraacyldisaccharide 4'-kinase: lpxK (HPSA_01670).
7. 2,3,2'3'-Tetrakis(3-hydroxytetradecanoyl)-D-glucosaminyl-1,6-beta-D-glucosamine 1,4'-bisphosphate <=> 3-Deoxy-D-manno-octulosonyl-lipid IV(A). 2,3,2'3'-Tetrakis(3-hydroxytetradecanoyl)-D-glucosaminyl-1,6-beta-D-glucosamine 1,4'-bisphosphate + CMP-3-deoxy-D-manno-octulosonate <=> 3-Deoxy-D-manno-octulosonyl-lipid IV(A) + CMP (R04658, EC 2.4.99.12). Catalysed by 3-deoxy-D-manno-octulosonic-acid transferase: HPSA_04805.
8. 3-Deoxy-D-manno-octulosonyl-lipid IV(A) <=> KDO2-lipid IVA. 3-Deoxy-D-manno-octulosonyl-lipid IV(A) + CMP-3-deoxy-D-manno-octulosonate <=> KDO2-lipid IVA + CMP (R05074, EC 2.4.99.13). Catalysed by 3-deoxy-D-manno-octulosonic-acid transferase: HPSA_04805.
9. KDO2-lipid IVA <=> Lauroyl-KDO2-lipid IV(A). Dodecanoyl-[acyl-carrier protein] + KDO2-lipid IVA <=> Lauroyl-KDO2-lipid IV(A) + Acyl-carrier protein (R05146, EC 2.3.1.241). Catalysed by Kdo2-lipid IVA lauroyltransferase/acyltransferase: HPSA_01420.
10. Lauroyl-KDO2-lipid IV(A) <=> KDO2-lipid A. Reaction R05075. No gene is listed for this step.

## Reaction sequence 37 (genes listed for only part of it)
1. L-Aspartate <=> 4-Phospho-L-aspartate. Reaction R00480 (HPSA_06035), as in step 1 of reaction sequence 9.
2. 4-Phospho-L-aspartate <=> L-Aspartate 4-semialdehyde. Reaction R02291 (HPSA_05835), as in step 2 of reaction sequence 9.
3. L-Aspartate 4-semialdehyde <=> (2S,4S)-4-Hydroxy-2,3,4,5-tetrahydrodipicolinate. L-Aspartate 4-semialdehyde + Pyruvate <=> (2S,4S)-4-Hydroxy-2,3,4,5-tetrahydrodipicolinate + H2O (R10147, EC 4.3.3.7). Catalysed by 4-hydroxy-tetrahydrodipicolinate synthase: HPSA_02185.
4. (2S,4S)-4-Hydroxy-2,3,4,5-tetrahydrodipicolinate <=> 2,3,4,5-Tetrahydrodipicolinate. 2,3,4,5-Tetrahydrodipicolinate + NAD+ + H2O <=> (2S,4S)-4-Hydroxy-2,3,4,5-tetrahydrodipicolinate + NADH + H+ (R04198, EC 1.17.1.8). Catalysed by 4-hydroxy-tetrahydrodipicolinate reductase: HPSA_02460. Alternatively: 2,3,4,5-Tetrahydrodipicolinate + NADP+ + H2O <=> (2S,4S)-4-Hydroxy-2,3,4,5-tetrahydrodipicolinate + NADPH + H+ (R04199, EC 1.17.1.8). Catalysed by 4-hydroxy-tetrahydrodipicolinate reductase: HPSA_02460.
5. 2,3,4,5-Tetrahydrodipicolinate <=> N-Succinyl-2-L-amino-6-oxoheptanedioate. Succinyl-CoA + 2,3,4,5-Tetrahydrodipicolinate + H2O <=> CoA + N-Succinyl-2-L-amino-6-oxoheptanedioate (R04365, EC 2.3.1.117). Catalysed by 2,3,4,5-tetrahydropyridine-2,6-dicarboxylate N-succinyltransferase: HPSA_02955.
6. N-Succinyl-2-L-amino-6-oxoheptanedioate <=> N-Succinyl-LL-2,6-diaminoheptanedioate. Reaction R04475. No gene is listed for this step.
7. N-Succinyl-LL-2,6-diaminoheptanedioate <=> LL-2,6-Diaminoheptanedioate. N-Succinyl-LL-2,6-diaminoheptanedioate + H2O <=> Succinate + LL-2,6-Diaminoheptanedioate (R02734, EC 3.5.1.18). Catalysed by succinyl-diaminopimelate desuccinylase: HPSA_01065.
8. LL-2,6-Diaminoheptanedioate <=> meso-2,6-Diaminoheptanedioate (R02735, EC 5.1.1.7). Catalysed by diaminopimelate epimerase: dapF (HPSA_02615).
9. meso-2,6-Diaminoheptanedioate <=> L-Lysine. meso-2,6-Diaminoheptanedioate <=> L-Lysine + CO2 (R00451, EC 4.1.1.20). Catalysed by diaminopimelate decarboxylase: HPSA_01470.

## Reaction sequence 38 (genes listed for only part of it)
1. Malonyl-[acyl-carrier protein] <=> Malonyl-[acp] methyl ester. S-Adenosyl-L-methionine + Malonyl-[acyl-carrier protein] <=> S-Adenosyl-L-homocysteine + Malonyl-[acp] methyl ester (R09543, EC 2.1.1.197). Catalysed by malonyl-CoA O-methyltransferase: HPSA_06165.
2. Malonyl-[acp] methyl ester <=> 3-Ketoglutaryl-[acp] methyl ester. Malonyl-[acp] methyl ester + Malonyl-[acyl-carrier protein] <=> 3-Ketoglutaryl-[acp] methyl ester + CO2 + Acyl-carrier protein (R10115, EC 2.3.1.179). Catalysed by 3-oxoacyl-[acyl-carrier-protein] synthase II: HPSA_02580.
3. 3-Ketoglutaryl-[acp] methyl ester <=> 3-Hydroxyglutaryl-[acp] methyl ester. 3-Ketoglutaryl-[acp] methyl ester + NADPH + H+ <=> 3-Hydroxyglutaryl-[acp] methyl ester + NADP+ (R10116, EC 1.1.1.100). Catalysed by 3-oxoacyl-[acyl-carrier protein] reductase: fabG.
4. 3-Hydroxyglutaryl-[acp] methyl ester <=> Enoylglutaryl-[acp] methyl ester. 3-Hydroxyglutaryl-[acp] methyl ester <=> Enoylglutaryl-[acp] methyl ester + H2O (R10117, EC 4.2.1.59). Catalysed by 3-hydroxyacyl-[acyl-carrier-protein] dehydratase: fabZ.
5. Enoylglutaryl-[acp] methyl ester <=> Glutaryl-[acp] methyl ester. Enoylglutaryl-[acp] methyl ester + NADPH + H+ <=> Glutaryl-[acp] methyl ester + NADP+ (R10118, EC 1.3.1.10). Catalysed by enoyl-[acyl-carrier protein] reductase I: HPSA_00980.
6. Glutaryl-[acp] methyl ester <=> 3-Ketopimeloyl-[acp] methyl ester. Glutaryl-[acp] methyl ester + Malonyl-[acyl-carrier protein] <=> 3-Ketopimeloyl-[acp] methyl ester + CO2 + Acyl-carrier protein (R10119, EC 2.3.1.179). Catalysed by 3-oxoacyl-[acyl-carrier-protein] synthase II: HPSA_02580.
7. 3-Ketopimeloyl-[acp] methyl ester <=> 3-Hydroxypimeloyl-[acp] methyl ester. 3-Ketopimeloyl-[acp] methyl ester + NADPH + H+ <=> 3-Hydroxypimeloyl-[acp] methyl ester + NADP+ (R10120, EC 1.1.1.100). Catalysed by 3-oxoacyl-[acyl-carrier protein] reductase: fabG.
8. 3-Hydroxypimeloyl-[acp] methyl ester <=> Enoylpimeloyl-[acp] methyl ester. 3-Hydroxypimeloyl-[acp] methyl ester <=> Enoylpimeloyl-[acp] methyl ester + H2O (R10121, EC 4.2.1.59). Catalysed by 3-hydroxyacyl-[acyl-carrier-protein] dehydratase: fabZ.
9. Enoylpimeloyl-[acp] methyl ester <=> Pimeloyl-[acyl-carrier protein] methyl ester. Enoylpimeloyl-[acp] methyl ester + NADPH + H+ <=> Pimeloyl-[acyl-carrier protein] methyl ester + NADP+ (R10122, EC 1.3.1.10). Catalysed by enoyl-[acyl-carrier protein] reductase I: HPSA_00980.
10. Pimeloyl-[acyl-carrier protein] methyl ester <=> Pimeloyl-[acyl-carrier protein]. Reaction R09725. No gene is listed for this step.

## Reaction sequence 39 (genes listed for only part of it)
1. GTP <=> 2,5-Diamino-6-(5-phospho-D-ribosylamino)pyrimidin-4(3H)-one. GTP + 4 H2O <=> Formate + 2,5-Diamino-6-(5-phospho-D-ribosylamino)pyrimidin-4(3H)-one + 2 Orthophosphate (R00425, EC 3.5.4.25). Catalysed by GTP cyclohydrolase II: ribA (HPSA_03860); 3,4-dihydroxy 2-butanone 4-phosphate synthase / GTP cyclohydrolase II: HPSA_03875.
2. 2,5-Diamino-6-(5-phospho-D-ribosylamino)pyrimidin-4(3H)-one <=> 5-Amino-6-(5'-phosphoribosylamino)uracil. 2,5-Diamino-6-(5-phospho-D-ribosylamino)pyrimidin-4(3H)-one + H2O <=> 5-Amino-6-(5'-phosphoribosylamino)uracil + Ammonia (R03459, EC 3.5.4.26). Catalysed by diaminohydroxyphosphoribosylaminopyrimidine deaminase / 5-amino-6-(5-phosphoribosylamino)uracil reductase: HPSA_07170.
3. 5-Amino-6-(5'-phosphoribosylamino)uracil <=> 5-Amino-6-(5'-phospho-D-ribitylamino)uracil. 5-Amino-6-(5'-phospho-D-ribitylamino)uracil + NADP+ <=> 5-Amino-6-(5'-phosphoribosylamino)uracil + NADPH + H+ (R03458, EC 1.1.1.193). Catalysed by diaminohydroxyphosphoribosylaminopyrimidine deaminase / 5-amino-6-(5-phosphoribosylamino)uracil reductase: HPSA_07170.
4. 5-Amino-6-(5'-phospho-D-ribitylamino)uracil <=> 5-Amino-6-(1-D-ribitylamino)uracil. Reaction R07280. No gene is listed for this step.
5. New starting compound: D-Ribulose 5-phosphate <=> L-3,4-Dihydroxybutan-2-one 4-phosphate. D-Ribulose 5-phosphate <=> L-3,4-Dihydroxybutan-2-one 4-phosphate + Formate (R07281, EC 4.1.99.12). Catalysed by 3,4-dihydroxy 2-butanone 4-phosphate synthase / GTP cyclohydrolase II: HPSA_03875.
6. 5-Amino-6-(1-D-ribitylamino)uracil + L-3,4-Dihydroxybutan-2-one 4-phosphate <=> 6,7-Dimethyl-8-(D-ribityl)lumazine. 5-Amino-6-(1-D-ribitylamino)uracil + L-3,4-Dihydroxybutan-2-one 4-phosphate <=> 6,7-Dimethyl-8-(D-ribityl)lumazine + 2 H2O + Orthophosphate (R04457, EC 2.5.1.78). Catalysed by 6,7-dimethyl-8-ribityllumazine synthase: ribH (HPSA_00010).
7. 6,7-Dimethyl-8-(D-ribityl)lumazine <=> Riboflavin. 2 6,7-Dimethyl-8-(D-ribityl)lumazine <=> Riboflavin + 5-Amino-6-(1-D-ribitylamino)uracil (R00066, EC 2.5.1.9). Catalysed by riboflavin synthase: HPSA_08085.
8. Riboflavin <=> FMN. ATP + Riboflavin <=> ADP + FMN (R00549, EC 2.7.1.26). Catalysed by riboflavin kinase / FMN adenylyltransferase: HPSA_01820.
9. FMN <=> FAD. ATP + FMN <=> Diphosphate + FAD (R00161, EC 2.7.7.2). Catalysed by riboflavin kinase / FMN adenylyltransferase: HPSA_01820.

## Reaction sequence 40 (genes listed for only part of it)
1. alpha-D-Glucose <=> alpha-D-Glucose 6-phosphate. Reaction R01786 (glk), as in step 1 of reaction sequence 26.
2. alpha-D-Glucose 6-phosphate <=> D-Fructose 6-phosphate. Reaction R13199 (pgi), as in step 9 of reaction sequence 34.
3. D-Fructose 6-phosphate <=> D-Fructose 1,6-bisphosphate. Reaction R00756 or R05805. No gene is listed for this step.
4. D-Fructose 1,6-bisphosphate <=> Glycerone phosphate + D-Glyceraldehyde 3-phosphate. Reaction R01068 (HPSA_00895), as in step 5 of reaction sequence 33.
5. Glycerone phosphate <=> D-Glyceraldehyde 3-phosphate. Reaction R01015 (tpiA), as in step 4 of reaction sequence 33.
6. D-Glyceraldehyde 3-phosphate <=> 3-Phospho-D-glyceroyl phosphate. Reaction R01061 (HPSA_04460, HPSA_07835), as in step 3 of reaction sequence 33.
7. 3-Phospho-D-glyceroyl phosphate <=> 3-Phospho-D-glycerate. Reaction R01512 (pgk), as in step 2 of reaction sequence 33.
8. 3-Phospho-D-glycerate <=> 2-Phospho-D-glycerate. 2-Phospho-D-glycerate <=> 3-Phospho-D-glycerate (R01518, EC 5.4.2.12). Catalysed by 2,3-bisphosphoglycerate-independent phosphoglycerate mutase: HPSA_04890.
9. 2-Phospho-D-glycerate <=> Phosphoenolpyruvate. 2-Phospho-D-glycerate <=> Phosphoenolpyruvate + H2O (R00658, EC 4.2.1.11). Catalysed by enolase 1/2/3: eno (HPSA_00780).
10. Phosphoenolpyruvate <=> Pyruvate. Reaction R00200. No gene is listed for this step.

## Reaction sequence 41
1. D-Glyceraldehyde 3-phosphate + Pyruvate <=> 1-Deoxy-D-xylulose 5-phosphate. Pyruvate + D-Glyceraldehyde 3-phosphate <=> 1-Deoxy-D-xylulose 5-phosphate + CO2 (R05636, EC 2.2.1.7). Catalysed by 1-deoxy-D-xylulose-5-phosphate synthase: HPSA_01760.
2. 1-Deoxy-D-xylulose 5-phosphate <=> 2-C-Methyl-D-erythritol 4-phosphate. 2-C-Methyl-D-erythritol 4-phosphate + NADP+ <=> 1-Deoxy-D-xylulose 5-phosphate + NADPH + H+ (R05688, EC 1.1.1.267). Catalysed by 1-deoxy-D-xylulose-5-phosphate reductoisomerase: HPSA_01085.
3. 2-C-Methyl-D-erythritol 4-phosphate <=> 4-(Cytidine 5'-diphospho)-2-C-methyl-D-erythritol. 2-C-Methyl-D-erythritol 4-phosphate + CTP <=> 4-(Cytidine 5'-diphospho)-2-C-methyl-D-erythritol + Diphosphate (R05633, EC 2.7.7.60). Catalysed by 2-C-methyl-D-erythritol 4-phosphate cytidylyltransferase / 2-C-methyl-D-erythritol 2,4-cyclodiphosphate synthase: ispDF (HPSA_02155).
4. 4-(Cytidine 5'-diphospho)-2-C-methyl-D-erythritol <=> 2-Phospho-4-(cytidine 5'-diphospho)-2-C-methyl-D-erythritol. 4-(Cytidine 5'-diphospho)-2-C-methyl-D-erythritol + ATP <=> 2-Phospho-4-(cytidine 5'-diphospho)-2-C-methyl-D-erythritol + ADP (R05634, EC 2.7.1.148). Catalysed by 4-diphosphocytidyl-2-C-methyl-D-erythritol kinase: HPSA_06815.

Name of this pathway: Metabolic pathways - Helicobacter pylori SouthAfrica7
KEGG pathway hes01100
